2-acylglycerol O-acyltransferase 1 (gene MOGAT1, UniProt Q96PD6, HMDBP04645, locus 2q36.1); also called Acyl-CoA:monoacylglycerol acyltransferase 1, Diacylglycerol O-acyltransferase candidate 2, Diacylglycerol acyltransferase 2-like protein 1, MGAT1, Monoacylglycerol O-acyltransferase 1, hDC2 (part 23 of 28)

Organism: Homo sapiens

Associated metabolites:
TG(20:2n6/20:4(8Z,11Z,14Z,17Z)/20:5(5Z,8Z,11Z,14Z,17Z)); TG(20:2n6/20:4(8Z,11Z,14Z,17Z)/22:5(7Z,10Z,13Z,16Z,19Z)); TG(20:2n6/20:4(8Z,11Z,14Z,17Z)/22:6(4Z,7Z,10Z,13Z,16Z,19Z)); TG(20:2n6/20:4(8Z,11Z,14Z,17Z)/O-18:0); TG(20:2n6/20:5(5Z,8Z,11Z,14Z,17Z)/20:2n6); TG(20:2n6/20:5(5Z,8Z,11Z,14Z,17Z)/20:3n6); TG(20:2n6/20:5(5Z,8Z,11Z,14Z,17Z)/20:4(5Z,8Z,11Z,14Z)); TG(20:2n6/20:5(5Z,8Z,11Z,14Z,17Z)/22:2(13Z,16Z)); TG(20:2n6/20:5(5Z,8Z,11Z,14Z,17Z)/22:4(7Z,10Z,13Z,16Z)); TG(20:2n6/20:5(5Z,8Z,11Z,14Z,17Z)/22:5(4Z,7Z,10Z,13Z,16Z)); TG(20:2n6/20:5(5Z,8Z,11Z,14Z,17Z)/18:3(9Z,12Z,15Z)); TG(20:2n6/20:5(5Z,8Z,11Z,14Z,17Z)/18:4(6Z,9Z,12Z,15Z)); TG(20:2n6/20:5(5Z,8Z,11Z,14Z,17Z)/20:4(8Z,11Z,14Z,17Z)); TG(20:2n6/20:5(5Z,8Z,11Z,14Z,17Z)/20:5(5Z,8Z,11Z,14Z,17Z)); TG(20:2n6/20:5(5Z,8Z,11Z,14Z,17Z)/22:5(7Z,10Z,13Z,16Z,19Z)); TG(20:2n6/20:5(5Z,8Z,11Z,14Z,17Z)/22:6(4Z,7Z,10Z,13Z,16Z,19Z)); TG(20:2n6/20:5(5Z,8Z,11Z,14Z,17Z)/O-18:0); TG(20:2n6/22:5(7Z,10Z,13Z,16Z,19Z)/20:2n6); TG(20:2n6/22:5(7Z,10Z,13Z,16Z,19Z)/20:3n6); TG(20:2n6/22:5(7Z,10Z,13Z,16Z,19Z)/20:4(5Z,8Z,11Z,14Z)); TG(20:2n6/22:5(7Z,10Z,13Z,16Z,19Z)/22:2(13Z,16Z)); TG(20:2n6/22:5(7Z,10Z,13Z,16Z,19Z)/22:4(7Z,10Z,13Z,16Z)); TG(20:2n6/22:5(7Z,10Z,13Z,16Z,19Z)/22:5(4Z,7Z,10Z,13Z,16Z)); TG(20:2n6/22:5(7Z,10Z,13Z,16Z,19Z)/18:3(9Z,12Z,15Z)); TG(20:2n6/22:5(7Z,10Z,13Z,16Z,19Z)/18:4(6Z,9Z,12Z,15Z)); TG(20:2n6/22:5(7Z,10Z,13Z,16Z,19Z)/20:4(8Z,11Z,14Z,17Z)); TG(20:2n6/22:5(7Z,10Z,13Z,16Z,19Z)/20:5(5Z,8Z,11Z,14Z,17Z)); TG(20:2n6/22:5(7Z,10Z,13Z,16Z,19Z)/22:5(7Z,10Z,13Z,16Z,19Z)); TG(20:2n6/22:5(7Z,10Z,13Z,16Z,19Z)/22:6(4Z,7Z,10Z,13Z,16Z,19Z)); TG(20:2n6/22:5(7Z,10Z,13Z,16Z,19Z)/O-18:0); TG(20:2n6/22:6(4Z,7Z,10Z,13Z,16Z,19Z)/20:2n6); TG(20:2n6/22:6(4Z,7Z,10Z,13Z,16Z,19Z)/20:3n6); TG(20:2n6/22:6(4Z,7Z,10Z,13Z,16Z,19Z)/20:4(5Z,8Z,11Z,14Z)); TG(20:2n6/22:6(4Z,7Z,10Z,13Z,16Z,19Z)/22:2(13Z,16Z)); TG(20:2n6/22:6(4Z,7Z,10Z,13Z,16Z,19Z)/22:4(7Z,10Z,13Z,16Z)); TG(20:2n6/22:6(4Z,7Z,10Z,13Z,16Z,19Z)/22:5(4Z,7Z,10Z,13Z,16Z)); TG(20:2n6/22:6(4Z,7Z,10Z,13Z,16Z,19Z)/18:3(9Z,12Z,15Z)); TG(20:2n6/22:6(4Z,7Z,10Z,13Z,16Z,19Z)/18:4(6Z,9Z,12Z,15Z)); TG(20:2n6/22:6(4Z,7Z,10Z,13Z,16Z,19Z)/20:4(8Z,11Z,14Z,17Z)); TG(20:2n6/22:6(4Z,7Z,10Z,13Z,16Z,19Z)/20:5(5Z,8Z,11Z,14Z,17Z)); TG(20:2n6/22:6(4Z,7Z,10Z,13Z,16Z,19Z)/22:5(7Z,10Z,13Z,16Z,19Z)); TG(20:2n6/22:6(4Z,7Z,10Z,13Z,16Z,19Z)/22:6(4Z,7Z,10Z,13Z,16Z,19Z)); TG(20:2n6/22:6(4Z,7Z,10Z,13Z,16Z,19Z)/O-18:0); TG(20:2n6/O-18:0/20:2n6); TG(20:2n6/O-18:0/20:3n6); TG(20:2n6/O-18:0/20:4(5Z,8Z,11Z,14Z)); TG(20:2n6/O-18:0/22:2(13Z,16Z)); TG(20:2n6/O-18:0/22:4(7Z,10Z,13Z,16Z)); TG(20:2n6/O-18:0/22:5(4Z,7Z,10Z,13Z,16Z)); TG(20:2n6/O-18:0/18:3(9Z,12Z,15Z)); TG(20:2n6/O-18:0/18:4(6Z,9Z,12Z,15Z)); TG(20:2n6/O-18:0/20:4(8Z,11Z,14Z,17Z)); TG(20:2n6/O-18:0/20:5(5Z,8Z,11Z,14Z,17Z)); TG(20:2n6/O-18:0/22:5(7Z,10Z,13Z,16Z,19Z)); TG(20:2n6/O-18:0/22:6(4Z,7Z,10Z,13Z,16Z,19Z)); TG(20:3n6/14:0/20:3n6); TG(20:3n6/14:0/20:4(5Z,8Z,11Z,14Z)); TG(20:3n6/14:0/22:2(13Z,16Z)); TG(20:3n6/14:0/22:4(7Z,10Z,13Z,16Z)); TG(20:3n6/14:0/22:5(4Z,7Z,10Z,13Z,16Z)); TG(20:3n6/14:0/18:3(9Z,12Z,15Z)); TG(20:3n6/14:0/18:4(6Z,9Z,12Z,15Z)); TG(20:3n6/14:0/20:4(8Z,11Z,14Z,17Z)); TG(20:3n6/14:0/20:5(5Z,8Z,11Z,14Z,17Z)); TG(20:3n6/14:0/22:5(7Z,10Z,13Z,16Z,19Z)); TG(20:3n6/14:0/22:6(4Z,7Z,10Z,13Z,16Z,19Z)); TG(20:3n6/14:0/O-18:0); TG(20:3n6/15:0/20:3n6); TG(20:3n6/15:0/20:4(5Z,8Z,11Z,14Z)); TG(20:3n6/15:0/22:2(13Z,16Z)); TG(20:3n6/15:0/22:4(7Z,10Z,13Z,16Z)); TG(20:3n6/15:0/22:5(4Z,7Z,10Z,13Z,16Z)); TG(20:3n6/15:0/18:3(9Z,12Z,15Z)); TG(20:3n6/15:0/18:4(6Z,9Z,12Z,15Z)); TG(20:3n6/15:0/20:4(8Z,11Z,14Z,17Z)); TG(20:3n6/15:0/20:5(5Z,8Z,11Z,14Z,17Z)); TG(20:3n6/15:0/22:5(7Z,10Z,13Z,16Z,19Z)); TG(20:3n6/15:0/22:6(4Z,7Z,10Z,13Z,16Z,19Z)); TG(20:3n6/15:0/O-18:0); TG(20:3n6/16:0/20:3n6); TG(20:3n6/16:0/20:4(5Z,8Z,11Z,14Z)); TG(20:3n6/16:0/22:2(13Z,16Z)); TG(20:3n6/16:0/22:4(7Z,10Z,13Z,16Z)); TG(20:3n6/16:0/22:5(4Z,7Z,10Z,13Z,16Z)); TG(20:3n6/16:0/18:3(9Z,12Z,15Z)); TG(20:3n6/16:0/18:4(6Z,9Z,12Z,15Z)); TG(20:3n6/16:0/20:4(8Z,11Z,14Z,17Z)); TG(20:3n6/16:0/20:5(5Z,8Z,11Z,14Z,17Z)); TG(20:3n6/16:0/22:5(7Z,10Z,13Z,16Z,19Z)); TG(20:3n6/16:0/22:6(4Z,7Z,10Z,13Z,16Z,19Z)); TG(20:3n6/16:0/O-18:0); TG(20:3n6/18:0/20:3n6); TG(20:3n6/18:0/20:4(5Z,8Z,11Z,14Z)); TG(20:3n6/18:0/22:2(13Z,16Z)); TG(20:3n6/18:0/22:4(7Z,10Z,13Z,16Z)); TG(20:3n6/18:0/22:5(4Z,7Z,10Z,13Z,16Z)); TG(20:3n6/18:0/18:3(9Z,12Z,15Z)); TG(20:3n6/18:0/18:4(6Z,9Z,12Z,15Z)); TG(20:3n6/18:0/20:4(8Z,11Z,14Z,17Z)); TG(20:3n6/18:0/20:5(5Z,8Z,11Z,14Z,17Z)); TG(20:3n6/18:0/22:5(7Z,10Z,13Z,16Z,19Z)); TG(20:3n6/18:0/22:6(4Z,7Z,10Z,13Z,16Z,19Z)); TG(20:3n6/18:0/O-18:0); TG(20:3n6/20:0/20:3n6); TG(20:3n6/20:0/20:4(5Z,8Z,11Z,14Z)); TG(20:3n6/20:0/22:2(13Z,16Z)); TG(20:3n6/20:0/22:4(7Z,10Z,13Z,16Z)); TG(20:3n6/20:0/22:5(4Z,7Z,10Z,13Z,16Z)); TG(20:3n6/20:0/18:3(9Z,12Z,15Z)); TG(20:3n6/20:0/18:4(6Z,9Z,12Z,15Z)); TG(20:3n6/20:0/20:4(8Z,11Z,14Z,17Z)); TG(20:3n6/20:0/20:5(5Z,8Z,11Z,14Z,17Z)); TG(20:3n6/20:0/22:5(7Z,10Z,13Z,16Z,19Z)); TG(20:3n6/20:0/22:6(4Z,7Z,10Z,13Z,16Z,19Z)); TG(20:3n6/20:0/O-18:0); TG(20:3n6/22:0/20:3n6); TG(20:3n6/22:0/20:4(5Z,8Z,11Z,14Z)); TG(20:3n6/22:0/22:2(13Z,16Z)); TG(20:3n6/22:0/22:4(7Z,10Z,13Z,16Z)); TG(20:3n6/22:0/22:5(4Z,7Z,10Z,13Z,16Z)); TG(20:3n6/22:0/18:3(9Z,12Z,15Z)); TG(20:3n6/22:0/18:4(6Z,9Z,12Z,15Z)); TG(20:3n6/22:0/20:4(8Z,11Z,14Z,17Z)); TG(20:3n6/22:0/20:5(5Z,8Z,11Z,14Z,17Z)); TG(20:3n6/22:0/22:5(7Z,10Z,13Z,16Z,19Z)); TG(20:3n6/22:0/22:6(4Z,7Z,10Z,13Z,16Z,19Z)); TG(20:3n6/22:0/O-18:0); TG(20:3n6/24:0/20:3n6); TG(20:3n6/24:0/20:4(5Z,8Z,11Z,14Z)); TG(20:3n6/24:0/22:2(13Z,16Z)); TG(20:3n6/24:0/22:4(7Z,10Z,13Z,16Z)); TG(20:3n6/24:0/22:5(4Z,7Z,10Z,13Z,16Z)); TG(20:3n6/24:0/18:3(9Z,12Z,15Z)); TG(20:3n6/24:0/18:4(6Z,9Z,12Z,15Z)); TG(20:3n6/24:0/20:4(8Z,11Z,14Z,17Z)); TG(20:3n6/24:0/20:5(5Z,8Z,11Z,14Z,17Z)); TG(20:3n6/24:0/22:5(7Z,10Z,13Z,16Z,19Z)); TG(20:3n6/24:0/22:6(4Z,7Z,10Z,13Z,16Z,19Z)); TG(20:3n6/24:0/O-18:0); TG(20:3n6/14:1(9Z)/20:3n6); TG(20:3n6/14:1(9Z)/20:4(5Z,8Z,11Z,14Z)); TG(20:3n6/14:1(9Z)/22:2(13Z,16Z)); TG(20:3n6/14:1(9Z)/22:4(7Z,10Z,13Z,16Z)); TG(20:3n6/14:1(9Z)/22:5(4Z,7Z,10Z,13Z,16Z)); TG(20:3n6/14:1(9Z)/18:3(9Z,12Z,15Z)); TG(20:3n6/14:1(9Z)/18:4(6Z,9Z,12Z,15Z)); TG(20:3n6/14:1(9Z)/20:4(8Z,11Z,14Z,17Z)); TG(20:3n6/14:1(9Z)/20:5(5Z,8Z,11Z,14Z,17Z)); TG(20:3n6/14:1(9Z)/22:5(7Z,10Z,13Z,16Z,19Z)); TG(20:3n6/14:1(9Z)/22:6(4Z,7Z,10Z,13Z,16Z,19Z)); TG(20:3n6/14:1(9Z)/O-18:0); TG(20:3n6/16:1(9Z)/20:3n6); TG(20:3n6/16:1(9Z)/20:4(5Z,8Z,11Z,14Z)); TG(20:3n6/16:1(9Z)/22:2(13Z,16Z)); TG(20:3n6/16:1(9Z)/22:4(7Z,10Z,13Z,16Z)); TG(20:3n6/16:1(9Z)/22:5(4Z,7Z,10Z,13Z,16Z)); TG(20:3n6/16:1(9Z)/18:3(9Z,12Z,15Z)); TG(20:3n6/16:1(9Z)/18:4(6Z,9Z,12Z,15Z)); TG(20:3n6/16:1(9Z)/20:4(8Z,11Z,14Z,17Z)); TG(20:3n6/16:1(9Z)/20:5(5Z,8Z,11Z,14Z,17Z)); TG(20:3n6/16:1(9Z)/22:5(7Z,10Z,13Z,16Z,19Z)); TG(20:3n6/16:1(9Z)/22:6(4Z,7Z,10Z,13Z,16Z,19Z)); TG(20:3n6/16:1(9Z)/O-18:0); TG(20:3n6/18:1(11Z)/20:3n6); TG(20:3n6/18:1(11Z)/20:4(5Z,8Z,11Z,14Z)); TG(20:3n6/18:1(11Z)/22:2(13Z,16Z)); TG(20:3n6/18:1(11Z)/22:4(7Z,10Z,13Z,16Z)); TG(20:3n6/18:1(11Z)/22:5(4Z,7Z,10Z,13Z,16Z)); TG(20:3n6/18:1(11Z)/18:3(9Z,12Z,15Z)); TG(20:3n6/18:1(11Z)/18:4(6Z,9Z,12Z,15Z)); TG(20:3n6/18:1(11Z)/20:4(8Z,11Z,14Z,17Z)); TG(20:3n6/18:1(11Z)/20:5(5Z,8Z,11Z,14Z,17Z)); TG(20:3n6/18:1(11Z)/22:5(7Z,10Z,13Z,16Z,19Z)); TG(20:3n6/18:1(11Z)/22:6(4Z,7Z,10Z,13Z,16Z,19Z)); TG(20:3n6/18:1(11Z)/O-18:0); TG(20:3n6/18:1(9Z)/20:3n6); TG(20:3n6/18:1(9Z)/20:4(5Z,8Z,11Z,14Z)); TG(20:3n6/18:1(9Z)/22:2(13Z,16Z)); TG(20:3n6/18:1(9Z)/22:4(7Z,10Z,13Z,16Z)); TG(20:3n6/18:1(9Z)/22:5(4Z,7Z,10Z,13Z,16Z)); TG(20:3n6/18:1(9Z)/18:3(9Z,12Z,15Z)); TG(20:3n6/18:1(9Z)/18:4(6Z,9Z,12Z,15Z)); TG(20:3n6/18:1(9Z)/20:4(8Z,11Z,14Z,17Z)); TG(20:3n6/18:1(9Z)/20:5(5Z,8Z,11Z,14Z,17Z)); TG(20:3n6/18:1(9Z)/22:5(7Z,10Z,13Z,16Z,19Z)); TG(20:3n6/18:1(9Z)/22:6(4Z,7Z,10Z,13Z,16Z,19Z)); TG(20:3n6/18:1(9Z)/O-18:0); TG(20:3n6/20:1(11Z)/20:3n6); TG(20:3n6/20:1(11Z)/20:4(5Z,8Z,11Z,14Z)); TG(20:3n6/20:1(11Z)/22:2(13Z,16Z)); TG(20:3n6/20:1(11Z)/22:4(7Z,10Z,13Z,16Z)); TG(20:3n6/20:1(11Z)/22:5(4Z,7Z,10Z,13Z,16Z)); TG(20:3n6/20:1(11Z)/18:3(9Z,12Z,15Z)); TG(20:3n6/20:1(11Z)/18:4(6Z,9Z,12Z,15Z)); TG(20:3n6/20:1(11Z)/20:4(8Z,11Z,14Z,17Z)); TG(20:3n6/20:1(11Z)/20:5(5Z,8Z,11Z,14Z,17Z)); TG(20:3n6/20:1(11Z)/22:5(7Z,10Z,13Z,16Z,19Z)); TG(20:3n6/20:1(11Z)/22:6(4Z,7Z,10Z,13Z,16Z,19Z)); TG(20:3n6/20:1(11Z)/O-18:0); TG(20:3n6/20:3(5Z,8Z,11Z)/20:3n6); TG(20:3n6/20:3(5Z,8Z,11Z)/20:4(5Z,8Z,11Z,14Z)); TG(20:3n6/20:3(5Z,8Z,11Z)/22:2(13Z,16Z)); TG(20:3n6/20:3(5Z,8Z,11Z)/22:4(7Z,10Z,13Z,16Z)); TG(20:3n6/20:3(5Z,8Z,11Z)/22:5(4Z,7Z,10Z,13Z,16Z)); TG(20:3n6/20:3(5Z,8Z,11Z)/18:3(9Z,12Z,15Z)); TG(20:3n6/20:3(5Z,8Z,11Z)/18:4(6Z,9Z,12Z,15Z)); TG(20:3n6/20:3(5Z,8Z,11Z)/20:4(8Z,11Z,14Z,17Z)); TG(20:3n6/20:3(5Z,8Z,11Z)/20:5(5Z,8Z,11Z,14Z,17Z)); TG(20:3n6/20:3(5Z,8Z,11Z)/22:5(7Z,10Z,13Z,16Z,19Z)); TG(20:3n6/20:3(5Z,8Z,11Z)/22:6(4Z,7Z,10Z,13Z,16Z,19Z)); TG(20:3n6/20:3(5Z,8Z,11Z)/O-18:0); TG(20:3n6/22:1(13Z)/20:3n6); TG(20:3n6/22:1(13Z)/20:4(5Z,8Z,11Z,14Z)); TG(20:3n6/22:1(13Z)/22:2(13Z,16Z)); TG(20:3n6/22:1(13Z)/22:4(7Z,10Z,13Z,16Z)); TG(20:3n6/22:1(13Z)/22:5(4Z,7Z,10Z,13Z,16Z)); TG(20:3n6/22:1(13Z)/18:3(9Z,12Z,15Z)); TG(20:3n6/22:1(13Z)/18:4(6Z,9Z,12Z,15Z)); TG(20:3n6/22:1(13Z)/20:4(8Z,11Z,14Z,17Z)); TG(20:3n6/22:1(13Z)/20:5(5Z,8Z,11Z,14Z,17Z)); TG(20:3n6/22:1(13Z)/22:5(7Z,10Z,13Z,16Z,19Z)); TG(20:3n6/22:1(13Z)/22:6(4Z,7Z,10Z,13Z,16Z,19Z)); TG(20:3n6/22:1(13Z)/O-18:0); TG(20:3n6/24:1(15Z)/20:3n6); TG(20:3n6/24:1(15Z)/20:4(5Z,8Z,11Z,14Z)); TG(20:3n6/24:1(15Z)/22:2(13Z,16Z)); TG(20:3n6/24:1(15Z)/22:4(7Z,10Z,13Z,16Z)); TG(20:3n6/24:1(15Z)/22:5(4Z,7Z,10Z,13Z,16Z)); TG(20:3n6/24:1(15Z)/18:3(9Z,12Z,15Z)); TG(20:3n6/24:1(15Z)/18:4(6Z,9Z,12Z,15Z)); TG(20:3n6/24:1(15Z)/20:4(8Z,11Z,14Z,17Z)); TG(20:3n6/24:1(15Z)/20:5(5Z,8Z,11Z,14Z,17Z)); TG(20:3n6/24:1(15Z)/22:5(7Z,10Z,13Z,16Z,19Z)); TG(20:3n6/24:1(15Z)/22:6(4Z,7Z,10Z,13Z,16Z,19Z)); TG(20:3n6/24:1(15Z)/O-18:0); TG(20:3n6/18:2(9Z,12Z)/20:3n6); TG(20:3n6/18:2(9Z,12Z)/20:4(5Z,8Z,11Z,14Z)); TG(20:3n6/18:2(9Z,12Z)/22:2(13Z,16Z)); TG(20:3n6/18:2(9Z,12Z)/22:4(7Z,10Z,13Z,16Z)); TG(20:3n6/18:2(9Z,12Z)/22:5(4Z,7Z,10Z,13Z,16Z)); TG(20:3n6/18:2(9Z,12Z)/18:3(9Z,12Z,15Z)); TG(20:3n6/18:2(9Z,12Z)/18:4(6Z,9Z,12Z,15Z)); TG(20:3n6/18:2(9Z,12Z)/20:4(8Z,11Z,14Z,17Z)); TG(20:3n6/18:2(9Z,12Z)/20:5(5Z,8Z,11Z,14Z,17Z)); TG(20:3n6/18:2(9Z,12Z)/22:5(7Z,10Z,13Z,16Z,19Z)); TG(20:3n6/18:2(9Z,12Z)/22:6(4Z,7Z,10Z,13Z,16Z,19Z)); TG(20:3n6/18:2(9Z,12Z)/O-18:0); TG(20:3n6/18:3(6Z,9Z,12Z)/20:3n6); TG(20:3n6/18:3(6Z,9Z,12Z)/20:4(5Z,8Z,11Z,14Z)); TG(20:3n6/18:3(6Z,9Z,12Z)/22:2(13Z,16Z)); TG(20:3n6/18:3(6Z,9Z,12Z)/22:4(7Z,10Z,13Z,16Z)); TG(20:3n6/18:3(6Z,9Z,12Z)/22:5(4Z,7Z,10Z,13Z,16Z)); TG(20:3n6/18:3(6Z,9Z,12Z)/18:3(9Z,12Z,15Z)); TG(20:3n6/18:3(6Z,9Z,12Z)/18:4(6Z,9Z,12Z,15Z)); TG(20:3n6/18:3(6Z,9Z,12Z)/20:4(8Z,11Z,14Z,17Z)); TG(20:3n6/18:3(6Z,9Z,12Z)/20:5(5Z,8Z,11Z,14Z,17Z)); TG(20:3n6/18:3(6Z,9Z,12Z)/22:5(7Z,10Z,13Z,16Z,19Z)); TG(20:3n6/18:3(6Z,9Z,12Z)/22:6(4Z,7Z,10Z,13Z,16Z,19Z)); TG(20:3n6/18:3(6Z,9Z,12Z)/O-18:0); TG(20:3n6/20:2n6/20:3n6); TG(20:3n6/20:2n6/20:4(5Z,8Z,11Z,14Z)); TG(20:3n6/20:2n6/22:2(13Z,16Z)); TG(20:3n6/20:2n6/22:4(7Z,10Z,13Z,16Z)); TG(20:3n6/20:2n6/22:5(4Z,7Z,10Z,13Z,16Z)); TG(20:3n6/20:2n6/18:3(9Z,12Z,15Z)); TG(20:3n6/20:2n6/18:4(6Z,9Z,12Z,15Z)); TG(20:3n6/20:2n6/20:4(8Z,11Z,14Z,17Z)); TG(20:3n6/20:2n6/20:5(5Z,8Z,11Z,14Z,17Z)); TG(20:3n6/20:2n6/22:5(7Z,10Z,13Z,16Z,19Z)); TG(20:3n6/20:2n6/22:6(4Z,7Z,10Z,13Z,16Z,19Z)); TG(20:3n6/20:2n6/O-18:0); TG(20:3n6/20:3n6/20:3n6); TG(20:3n6/20:3n6/20:4(5Z,8Z,11Z,14Z)); TG(20:3n6/20:3n6/22:2(13Z,16Z)); TG(20:3n6/20:3n6/22:4(7Z,10Z,13Z,16Z)); TG(20:3n6/20:3n6/22:5(4Z,7Z,10Z,13Z,16Z)); TG(20:3n6/20:3n6/18:3(9Z,12Z,15Z)); TG(20:3n6/20:3n6/18:4(6Z,9Z,12Z,15Z)); TG(20:3n6/20:3n6/20:4(8Z,11Z,14Z,17Z)); TG(20:3n6/20:3n6/20:5(5Z,8Z,11Z,14Z,17Z)); TG(20:3n6/20:3n6/22:5(7Z,10Z,13Z,16Z,19Z)); TG(20:3n6/20:3n6/22:6(4Z,7Z,10Z,13Z,16Z,19Z)); TG(20:3n6/20:3n6/O-18:0); TG(20:3n6/20:4(5Z,8Z,11Z,14Z)/20:3n6); TG(20:3n6/20:4(5Z,8Z,11Z,14Z)/20:4(5Z,8Z,11Z,14Z)); TG(20:3n6/20:4(5Z,8Z,11Z,14Z)/22:2(13Z,16Z)); TG(20:3n6/20:4(5Z,8Z,11Z,14Z)/22:4(7Z,10Z,13Z,16Z)); TG(20:3n6/20:4(5Z,8Z,11Z,14Z)/22:5(4Z,7Z,10Z,13Z,16Z)); TG(20:3n6/20:4(5Z,8Z,11Z,14Z)/18:3(9Z,12Z,15Z)); TG(20:3n6/20:4(5Z,8Z,11Z,14Z)/18:4(6Z,9Z,12Z,15Z)); TG(20:3n6/20:4(5Z,8Z,11Z,14Z)/20:4(8Z,11Z,14Z,17Z)); TG(20:3n6/20:4(5Z,8Z,11Z,14Z)/20:5(5Z,8Z,11Z,14Z,17Z)); TG(20:3n6/20:4(5Z,8Z,11Z,14Z)/22:5(7Z,10Z,13Z,16Z,19Z)); TG(20:3n6/20:4(5Z,8Z,11Z,14Z)/22:6(4Z,7Z,10Z,13Z,16Z,19Z)); TG(20:3n6/20:4(5Z,8Z,11Z,14Z)/O-18:0); TG(20:3n6/22:2(13Z,16Z)/20:3n6); TG(20:3n6/22:2(13Z,16Z)/20:4(5Z,8Z,11Z,14Z)); TG(20:3n6/22:2(13Z,16Z)/22:2(13Z,16Z)); TG(20:3n6/22:2(13Z,16Z)/22:4(7Z,10Z,13Z,16Z)); TG(20:3n6/22:2(13Z,16Z)/22:5(4Z,7Z,10Z,13Z,16Z)); TG(20:3n6/22:2(13Z,16Z)/18:3(9Z,12Z,15Z)); TG(20:3n6/22:2(13Z,16Z)/18:4(6Z,9Z,12Z,15Z)); TG(20:3n6/22:2(13Z,16Z)/20:4(8Z,11Z,14Z,17Z)); TG(20:3n6/22:2(13Z,16Z)/20:5(5Z,8Z,11Z,14Z,17Z)); TG(20:3n6/22:2(13Z,16Z)/22:5(7Z,10Z,13Z,16Z,19Z)); TG(20:3n6/22:2(13Z,16Z)/22:6(4Z,7Z,10Z,13Z,16Z,19Z)); TG(20:3n6/22:2(13Z,16Z)/O-18:0); TG(20:3n6/22:4(7Z,10Z,13Z,16Z)/20:3n6); TG(20:3n6/22:4(7Z,10Z,13Z,16Z)/20:4(5Z,8Z,11Z,14Z)); TG(20:3n6/22:4(7Z,10Z,13Z,16Z)/22:2(13Z,16Z)); TG(20:3n6/22:4(7Z,10Z,13Z,16Z)/22:4(7Z,10Z,13Z,16Z)); TG(20:3n6/22:4(7Z,10Z,13Z,16Z)/22:5(4Z,7Z,10Z,13Z,16Z)); TG(20:3n6/22:4(7Z,10Z,13Z,16Z)/18:3(9Z,12Z,15Z)); TG(20:3n6/22:4(7Z,10Z,13Z,16Z)/18:4(6Z,9Z,12Z,15Z)); TG(20:3n6/22:4(7Z,10Z,13Z,16Z)/20:4(8Z,11Z,14Z,17Z)); TG(20:3n6/22:4(7Z,10Z,13Z,16Z)/20:5(5Z,8Z,11Z,14Z,17Z)); TG(20:3n6/22:4(7Z,10Z,13Z,16Z)/22:5(7Z,10Z,13Z,16Z,19Z)); TG(20:3n6/22:4(7Z,10Z,13Z,16Z)/22:6(4Z,7Z,10Z,13Z,16Z,19Z)); TG(20:3n6/22:4(7Z,10Z,13Z,16Z)/O-18:0); TG(20:3n6/22:5(4Z,7Z,10Z,13Z,16Z)/20:3n6); TG(20:3n6/22:5(4Z,7Z,10Z,13Z,16Z)/20:4(5Z,8Z,11Z,14Z)); TG(20:3n6/22:5(4Z,7Z,10Z,13Z,16Z)/22:2(13Z,16Z)); TG(20:3n6/22:5(4Z,7Z,10Z,13Z,16Z)/22:4(7Z,10Z,13Z,16Z)); TG(20:3n6/22:5(4Z,7Z,10Z,13Z,16Z)/22:5(4Z,7Z,10Z,13Z,16Z)); TG(20:3n6/22:5(4Z,7Z,10Z,13Z,16Z)/18:3(9Z,12Z,15Z)); TG(20:3n6/22:5(4Z,7Z,10Z,13Z,16Z)/18:4(6Z,9Z,12Z,15Z)); TG(20:3n6/22:5(4Z,7Z,10Z,13Z,16Z)/20:4(8Z,11Z,14Z,17Z)); TG(20:3n6/22:5(4Z,7Z,10Z,13Z,16Z)/20:5(5Z,8Z,11Z,14Z,17Z)); TG(20:3n6/22:5(4Z,7Z,10Z,13Z,16Z)/22:5(7Z,10Z,13Z,16Z,19Z)); TG(20:3n6/22:5(4Z,7Z,10Z,13Z,16Z)/22:6(4Z,7Z,10Z,13Z,16Z,19Z)); TG(20:3n6/22:5(4Z,7Z,10Z,13Z,16Z)/O-18:0); TG(20:3n6/18:3(9Z,12Z,15Z)/20:3n6); TG(20:3n6/18:3(9Z,12Z,15Z)/20:4(5Z,8Z,11Z,14Z)); TG(20:3n6/18:3(9Z,12Z,15Z)/22:2(13Z,16Z)); TG(20:3n6/18:3(9Z,12Z,15Z)/22:4(7Z,10Z,13Z,16Z)); TG(20:3n6/18:3(9Z,12Z,15Z)/22:5(4Z,7Z,10Z,13Z,16Z)); TG(20:3n6/18:3(9Z,12Z,15Z)/18:3(9Z,12Z,15Z)); TG(20:3n6/18:3(9Z,12Z,15Z)/18:4(6Z,9Z,12Z,15Z)); TG(20:3n6/18:3(9Z,12Z,15Z)/20:4(8Z,11Z,14Z,17Z)); TG(20:3n6/18:3(9Z,12Z,15Z)/20:5(5Z,8Z,11Z,14Z,17Z)); TG(20:3n6/18:3(9Z,12Z,15Z)/22:5(7Z,10Z,13Z,16Z,19Z)); TG(20:3n6/18:3(9Z,12Z,15Z)/22:6(4Z,7Z,10Z,13Z,16Z,19Z)); TG(20:3n6/18:3(9Z,12Z,15Z)/O-18:0); TG(20:3n6/18:4(6Z,9Z,12Z,15Z)/20:3n6); TG(20:3n6/18:4(6Z,9Z,12Z,15Z)/20:4(5Z,8Z,11Z,14Z)); TG(20:3n6/18:4(6Z,9Z,12Z,15Z)/22:2(13Z,16Z)); TG(20:3n6/18:4(6Z,9Z,12Z,15Z)/22:4(7Z,10Z,13Z,16Z)); TG(20:3n6/18:4(6Z,9Z,12Z,15Z)/22:5(4Z,7Z,10Z,13Z,16Z)); TG(20:3n6/18:4(6Z,9Z,12Z,15Z)/18:3(9Z,12Z,15Z)); TG(20:3n6/18:4(6Z,9Z,12Z,15Z)/18:4(6Z,9Z,12Z,15Z)); TG(20:3n6/18:4(6Z,9Z,12Z,15Z)/20:4(8Z,11Z,14Z,17Z)); TG(20:3n6/18:4(6Z,9Z,12Z,15Z)/20:5(5Z,8Z,11Z,14Z,17Z)); TG(20:3n6/18:4(6Z,9Z,12Z,15Z)/22:5(7Z,10Z,13Z,16Z,19Z)); TG(20:3n6/18:4(6Z,9Z,12Z,15Z)/22:6(4Z,7Z,10Z,13Z,16Z,19Z)); TG(20:3n6/18:4(6Z,9Z,12Z,15Z)/O-18:0); TG(20:3n6/20:4(8Z,11Z,14Z,17Z)/20:3n6); TG(20:3n6/20:4(8Z,11Z,14Z,17Z)/20:4(5Z,8Z,11Z,14Z)); TG(20:3n6/20:4(8Z,11Z,14Z,17Z)/22:2(13Z,16Z)); TG(20:3n6/20:4(8Z,11Z,14Z,17Z)/22:4(7Z,10Z,13Z,16Z)); TG(20:3n6/20:4(8Z,11Z,14Z,17Z)/22:5(4Z,7Z,10Z,13Z,16Z)); TG(20:3n6/20:4(8Z,11Z,14Z,17Z)/18:3(9Z,12Z,15Z)); TG(20:3n6/20:4(8Z,11Z,14Z,17Z)/18:4(6Z,9Z,12Z,15Z)); TG(20:3n6/20:4(8Z,11Z,14Z,17Z)/20:4(8Z,11Z,14Z,17Z)); TG(20:3n6/20:4(8Z,11Z,14Z,17Z)/20:5(5Z,8Z,11Z,14Z,17Z)); TG(20:3n6/20:4(8Z,11Z,14Z,17Z)/22:5(7Z,10Z,13Z,16Z,19Z)); TG(20:3n6/20:4(8Z,11Z,14Z,17Z)/22:6(4Z,7Z,10Z,13Z,16Z,19Z)); TG(20:3n6/20:4(8Z,11Z,14Z,17Z)/O-18:0); TG(20:3n6/20:5(5Z,8Z,11Z,14Z,17Z)/20:3n6); TG(20:3n6/20:5(5Z,8Z,11Z,14Z,17Z)/20:4(5Z,8Z,11Z,14Z)); TG(20:3n6/20:5(5Z,8Z,11Z,14Z,17Z)/22:2(13Z,16Z)); TG(20:3n6/20:5(5Z,8Z,11Z,14Z,17Z)/22:4(7Z,10Z,13Z,16Z)); TG(20:3n6/20:5(5Z,8Z,11Z,14Z,17Z)/22:5(4Z,7Z,10Z,13Z,16Z)); TG(20:3n6/20:5(5Z,8Z,11Z,14Z,17Z)/18:3(9Z,12Z,15Z)); TG(20:3n6/20:5(5Z,8Z,11Z,14Z,17Z)/18:4(6Z,9Z,12Z,15Z)); TG(20:3n6/20:5(5Z,8Z,11Z,14Z,17Z)/20:4(8Z,11Z,14Z,17Z)); TG(20:3n6/20:5(5Z,8Z,11Z,14Z,17Z)/20:5(5Z,8Z,11Z,14Z,17Z)); TG(20:3n6/20:5(5Z,8Z,11Z,14Z,17Z)/22:5(7Z,10Z,13Z,16Z,19Z)); TG(20:3n6/20:5(5Z,8Z,11Z,14Z,17Z)/22:6(4Z,7Z,10Z,13Z,16Z,19Z)); TG(20:3n6/20:5(5Z,8Z,11Z,14Z,17Z)/O-18:0); TG(20:3n6/22:5(7Z,10Z,13Z,16Z,19Z)/20:3n6); TG(20:3n6/22:5(7Z,10Z,13Z,16Z,19Z)/20:4(5Z,8Z,11Z,14Z)); TG(20:3n6/22:5(7Z,10Z,13Z,16Z,19Z)/22:2(13Z,16Z)); TG(20:3n6/22:5(7Z,10Z,13Z,16Z,19Z)/22:4(7Z,10Z,13Z,16Z)); TG(20:3n6/22:5(7Z,10Z,13Z,16Z,19Z)/22:5(4Z,7Z,10Z,13Z,16Z)); TG(20:3n6/22:5(7Z,10Z,13Z,16Z,19Z)/18:3(9Z,12Z,15Z)); TG(20:3n6/22:5(7Z,10Z,13Z,16Z,19Z)/18:4(6Z,9Z,12Z,15Z)); TG(20:3n6/22:5(7Z,10Z,13Z,16Z,19Z)/20:4(8Z,11Z,14Z,17Z)); TG(20:3n6/22:5(7Z,10Z,13Z,16Z,19Z)/20:5(5Z,8Z,11Z,14Z,17Z)); TG(20:3n6/22:5(7Z,10Z,13Z,16Z,19Z)/22:5(7Z,10Z,13Z,16Z,19Z)); TG(20:3n6/22:5(7Z,10Z,13Z,16Z,19Z)/22:6(4Z,7Z,10Z,13Z,16Z,19Z)); TG(20:3n6/22:5(7Z,10Z,13Z,16Z,19Z)/O-18:0); TG(20:3n6/22:6(4Z,7Z,10Z,13Z,16Z,19Z)/20:3n6); TG(20:3n6/22:6(4Z,7Z,10Z,13Z,16Z,19Z)/20:4(5Z,8Z,11Z,14Z)); TG(20:3n6/22:6(4Z,7Z,10Z,13Z,16Z,19Z)/22:2(13Z,16Z)); TG(20:3n6/22:6(4Z,7Z,10Z,13Z,16Z,19Z)/22:4(7Z,10Z,13Z,16Z)); TG(20:3n6/22:6(4Z,7Z,10Z,13Z,16Z,19Z)/22:5(4Z,7Z,10Z,13Z,16Z)); TG(20:3n6/22:6(4Z,7Z,10Z,13Z,16Z,19Z)/18:3(9Z,12Z,15Z)); TG(20:3n6/22:6(4Z,7Z,10Z,13Z,16Z,19Z)/18:4(6Z,9Z,12Z,15Z)); TG(20:3n6/22:6(4Z,7Z,10Z,13Z,16Z,19Z)/20:4(8Z,11Z,14Z,17Z)); TG(20:3n6/22:6(4Z,7Z,10Z,13Z,16Z,19Z)/20:5(5Z,8Z,11Z,14Z,17Z)); TG(20:3n6/22:6(4Z,7Z,10Z,13Z,16Z,19Z)/22:5(7Z,10Z,13Z,16Z,19Z)); TG(20:3n6/22:6(4Z,7Z,10Z,13Z,16Z,19Z)/22:6(4Z,7Z,10Z,13Z,16Z,19Z)); TG(20:3n6/22:6(4Z,7Z,10Z,13Z,16Z,19Z)/O-18:0); TG(20:3n6/O-18:0/20:3n6); TG(20:3n6/O-18:0/20:4(5Z,8Z,11Z,14Z)); TG(20:3n6/O-18:0/22:2(13Z,16Z)); TG(20:3n6/O-18:0/22:4(7Z,10Z,13Z,16Z)); TG(20:3n6/O-18:0/22:5(4Z,7Z,10Z,13Z,16Z)); TG(20:3n6/O-18:0/18:3(9Z,12Z,15Z)); TG(20:3n6/O-18:0/18:4(6Z,9Z,12Z,15Z)); TG(20:3n6/O-18:0/20:4(8Z,11Z,14Z,17Z)); TG(20:3n6/O-18:0/20:5(5Z,8Z,11Z,14Z,17Z)); TG(20:3n6/O-18:0/22:5(7Z,10Z,13Z,16Z,19Z)); TG(20:3n6/O-18:0/22:6(4Z,7Z,10Z,13Z,16Z,19Z)); TG(20:4(5Z,8Z,11Z,14Z)/14:0/22:2(13Z,16Z)); TG(20:4(5Z,8Z,11Z,14Z)/14:0/22:4(7Z,10Z,13Z,16Z)); TG(20:4(5Z,8Z,11Z,14Z)/14:0/22:5(4Z,7Z,10Z,13Z,16Z)); TG(20:4(5Z,8Z,11Z,14Z)/14:0/18:4(6Z,9Z,12Z,15Z)); TG(20:4(5Z,8Z,11Z,14Z)/14:0/20:4(8Z,11Z,14Z,17Z)); TG(20:4(5Z,8Z,11Z,14Z)/14:0/20:5(5Z,8Z,11Z,14Z,17Z)); TG(20:4(5Z,8Z,11Z,14Z)/14:0/22:5(7Z,10Z,13Z,16Z,19Z)); TG(20:4(5Z,8Z,11Z,14Z)/14:0/22:6(4Z,7Z,10Z,13Z,16Z,19Z)); TG(20:4(5Z,8Z,11Z,14Z)/14:0/O-18:0); TG(20:4(5Z,8Z,11Z,14Z)/15:0/20:4(5Z,8Z,11Z,14Z)); TG(20:4(5Z,8Z,11Z,14Z)/15:0/22:2(13Z,16Z)); TG(20:4(5Z,8Z,11Z,14Z)/15:0/22:4(7Z,10Z,13Z,16Z)); TG(20:4(5Z,8Z,11Z,14Z)/15:0/22:5(4Z,7Z,10Z,13Z,16Z)); TG(20:4(5Z,8Z,11Z,14Z)/15:0/18:3(9Z,12Z,15Z)); TG(20:4(5Z,8Z,11Z,14Z)/15:0/18:4(6Z,9Z,12Z,15Z)); TG(20:4(5Z,8Z,11Z,14Z)/15:0/20:4(8Z,11Z,14Z,17Z)); TG(20:4(5Z,8Z,11Z,14Z)/15:0/20:5(5Z,8Z,11Z,14Z,17Z)); TG(20:4(5Z,8Z,11Z,14Z)/15:0/22:5(7Z,10Z,13Z,16Z,19Z)); TG(20:4(5Z,8Z,11Z,14Z)/15:0/22:6(4Z,7Z,10Z,13Z,16Z,19Z)); TG(20:4(5Z,8Z,11Z,14Z)/15:0/O-18:0); TG(20:4(5Z,8Z,11Z,14Z)/16:0/20:4(5Z,8Z,11Z,14Z)); TG(20:4(5Z,8Z,11Z,14Z)/16:0/22:2(13Z,16Z)); TG(20:4(5Z,8Z,11Z,14Z)/16:0/22:4(7Z,10Z,13Z,16Z)); TG(20:4(5Z,8Z,11Z,14Z)/16:0/22:5(4Z,7Z,10Z,13Z,16Z)); TG(20:4(5Z,8Z,11Z,14Z)/16:0/18:4(6Z,9Z,12Z,15Z)); TG(20:4(5Z,8Z,11Z,14Z)/16:0/20:4(8Z,11Z,14Z,17Z)); TG(20:4(5Z,8Z,11Z,14Z)/16:0/20:5(5Z,8Z,11Z,14Z,17Z)); TG(20:4(5Z,8Z,11Z,14Z)/16:0/22:5(7Z,10Z,13Z,16Z,19Z)); TG(20:4(5Z,8Z,11Z,14Z)/16:0/O-18:0); TG(20:4(5Z,8Z,11Z,14Z)/18:0/20:4(5Z,8Z,11Z,14Z)); TG(20:4(5Z,8Z,11Z,14Z)/18:0/22:2(13Z,16Z)); TG(20:4(5Z,8Z,11Z,14Z)/18:0/22:4(7Z,10Z,13Z,16Z)); TG(20:4(5Z,8Z,11Z,14Z)/18:0/22:5(4Z,7Z,10Z,13Z,16Z)); TG(20:4(5Z,8Z,11Z,14Z)/18:0/18:4(6Z,9Z,12Z,15Z)); TG(20:4(5Z,8Z,11Z,14Z)/18:0/20:4(8Z,11Z,14Z,17Z)); TG(20:4(5Z,8Z,11Z,14Z)/18:0/20:5(5Z,8Z,11Z,14Z,17Z)); TG(20:4(5Z,8Z,11Z,14Z)/18:0/22:5(7Z,10Z,13Z,16Z,19Z)); TG(20:4(5Z,8Z,11Z,14Z)/18:0/22:6(4Z,7Z,10Z,13Z,16Z,19Z)); TG(20:4(5Z,8Z,11Z,14Z)/18:0/O-18:0); TG(20:4(5Z,8Z,11Z,14Z)/20:0/20:4(5Z,8Z,11Z,14Z)); TG(20:4(5Z,8Z,11Z,14Z)/20:0/22:2(13Z,16Z)); TG(20:4(5Z,8Z,11Z,14Z)/20:0/22:4(7Z,10Z,13Z,16Z)); TG(20:4(5Z,8Z,11Z,14Z)/20:0/22:5(4Z,7Z,10Z,13Z,16Z)); TG(20:4(5Z,8Z,11Z,14Z)/20:0/18:3(9Z,12Z,15Z)); TG(20:4(5Z,8Z,11Z,14Z)/20:0/18:4(6Z,9Z,12Z,15Z)); TG(20:4(5Z,8Z,11Z,14Z)/20:0/20:4(8Z,11Z,14Z,17Z)); TG(20:4(5Z,8Z,11Z,14Z)/20:0/20:5(5Z,8Z,11Z,14Z,17Z)); TG(20:4(5Z,8Z,11Z,14Z)/20:0/22:5(7Z,10Z,13Z,16Z,19Z)); TG(20:4(5Z,8Z,11Z,14Z)/20:0/22:6(4Z,7Z,10Z,13Z,16Z,19Z)); TG(20:4(5Z,8Z,11Z,14Z)/20:0/O-18:0); TG(20:4(5Z,8Z,11Z,14Z)/22:0/20:4(5Z,8Z,11Z,14Z)); TG(20:4(5Z,8Z,11Z,14Z)/22:0/22:2(13Z,16Z)); TG(20:4(5Z,8Z,11Z,14Z)/22:0/22:4(7Z,10Z,13Z,16Z)); TG(20:4(5Z,8Z,11Z,14Z)/22:0/22:5(4Z,7Z,10Z,13Z,16Z)); TG(20:4(5Z,8Z,11Z,14Z)/22:0/18:3(9Z,12Z,15Z)); TG(20:4(5Z,8Z,11Z,14Z)/22:0/18:4(6Z,9Z,12Z,15Z)); TG(20:4(5Z,8Z,11Z,14Z)/22:0/20:4(8Z,11Z,14Z,17Z)); TG(20:4(5Z,8Z,11Z,14Z)/22:0/20:5(5Z,8Z,11Z,14Z,17Z)); TG(20:4(5Z,8Z,11Z,14Z)/22:0/22:5(7Z,10Z,13Z,16Z,19Z)); TG(20:4(5Z,8Z,11Z,14Z)/22:0/22:6(4Z,7Z,10Z,13Z,16Z,19Z)); TG(20:4(5Z,8Z,11Z,14Z)/22:0/O-18:0); TG(20:4(5Z,8Z,11Z,14Z)/24:0/20:4(5Z,8Z,11Z,14Z)); TG(20:4(5Z,8Z,11Z,14Z)/24:0/22:2(13Z,16Z)); TG(20:4(5Z,8Z,11Z,14Z)/24:0/22:4(7Z,10Z,13Z,16Z)); TG(20:4(5Z,8Z,11Z,14Z)/24:0/22:5(4Z,7Z,10Z,13Z,16Z)); TG(20:4(5Z,8Z,11Z,14Z)/24:0/18:3(9Z,12Z,15Z))